Organism: Bos taurus
Category: Metabolite Pathway / Metabolic
Propagated by homology from SMP0021797

Reactions among these elements:
1. Dihydroxyacetone phosphate + NADH => Glycerol 3-phosphate + NAD; catalysed by Glycerol-3-phosphate dehydrogenase [NAD(+)], cytoplasmic (GPD1)
2. cis-Vaccenoyl-CoA + Glycerol 3-phosphate => Coenzyme A + LysoPA(18:1(11Z)/0:0); catalysed by Glycerol-3-phosphate acyltransferase (GNPAT), glycerol-3-phosphate acyltransferase
3. LysoPA(18:1(11Z)/0:0) + Myristoleoyl-CoA => Coenzyme A + PA(18:1(11Z)/14:1(9Z)); catalysed by 1-Acyl-sn-glycerol-3-phosphate acyltransferase
4. PA(18:1(11Z)/14:1(9Z)) + Water => DG(18:1(11Z)/14:1(9Z)/0:0) + Phosphate; catalysed by Phosphatidate phosphatase
5. DG(18:1(11Z)/14:1(9Z)/0:0) + Docosahexaenoyl-CoA => TG(18:1(11Z)/14:1(9Z)/22:6(4Z,7Z,10Z,13Z,16Z,19Z)) + Coenzyme A; catalysed by Diacylglycerol O-acyltransferase

Proteins:
Glycerol-3-phosphate dehydrogenase [NAD(+)], cytoplasmic (GPD1, Q5EA88)

Metabolites:
cis-Vaccenoyl-CoA; Coenzyme A; DG(18:1(11Z)/14:1(9Z)/0:0); Dihydroxyacetone phosphate; Docosahexaenoyl-CoA; Glycerol 3-phosphate; Hydrogen Ion; LysoPA(18:1(11Z)/0:0); Myristoleoyl-CoA; NAD; NADH; PA(18:1(11Z)/14:1(9Z)); Phosphate; TG(18:1(11Z)/14:1(9Z)/22:6(4Z,7Z,10Z,13Z,16Z,19Z)); Water

Description:
A triglyceride (TG, triacylglycerol, TAG, or triacylglyceride) is an ester derived from glycerol and three fatty acids. Triglycerides are the main constituents of body fat in humans and other animals, as well as vegetable fat. They are also present in the blood to enable the bidirectional transference of adipose fat and blood glucose from the liver, and are a major component of human skin oils. (Wikipedia) De novo biosynthesis of triglycerides is also known as the phosphatidic acid pathway, and it is mainly associated with the liver and adipose tissue. All membrane-localized enzymes are coloured dark green in the image. First, dihydroxyacetone phosphate (or glycerone phosphate) from glycolysis is used by the cytosolic enzyme glycerol-3-phosphate dehydrogenase [NAD(+)] to synthesize sn-glycerol 3-phosphate. Second, the mitochondrial outer membrane enzyme glycerol-3-phosphate acyltransferase esterifies an acyl-group to the sn-1 position of sn-glycerol 3-phosphate to form 1-acyl-sn-glycerol 3-phosphate (lysophosphatidic acid or LPA). The next three steps are localized to the endoplasmic reticulum membrane. The enzyme 1-acyl-sn-glycerol-3-phosphate acyltransferase converts LPA into phosphatidic acid (1,2-diacyl-sn-glycerol 3-phosphate) by esterifying an acyl-group to the sn-2 position of the glycerol backbone. Next, magnesium-dependent phosphatidate phosphatase catalyzes the conversion of phosphatidic acid into diacylglycerol. Last, the enzyme diacylglycerol O-acyltransferase synthesizes triacylglycerol from diacylglycerol and a fatty acyl-CoA.

References:
PMID 16305752, PMID 16276094, PMID 11860120, PMID 19393038, PMID 11827942, PMID 12077321

Pathway: De Novo Triacylglycerol Biosynthesis TG(18:1(11Z)/14:1(9Z)/22:6(4Z,7Z,10Z,13Z,16Z,19Z)) (SMP0154809, PW156478)